Methionine and cysteine metabolism in Escherichia coli UM146
Subsystem of AGORA2 Escherichia coli UM146, a genome-scale metabolic model of Escherichia coli UM146, version 2.01. It holds 20 reactions and 23 genes.

reaction | equation | compartment | EC | gene rule | PMID
5MTHCYST: Methyltransferase | 5 Methyltetrahydropteroyltri L glutamate + S-Adenosyl-L-homocysteine + proton <-> S-Adenosyl-L-methionine + Tetrahydropteroyltri L glutamate | cytosol | 2.1.1.- | UM146_RS20015 | -
AHCYSNS_r: S-adenosylhomocysteine nucleosidase reversible | S-Adenosyl-L-homocysteine + Water <-> Adenine + S-Ribosyl-L-homocysteine | cytosol | 3.2.2.9 | UM146_RS24465 and UM146_RS24465 | -
RHCCE: S-ribosylhomocysteine cleavage enzyme | S-Ribosyl-L-homocysteine -> 4,5-dihydroxy-2,3-pentanedione + L-homocysteine | cytosol | 4.4.1.21 | UM146_RS03240 | -
CYSTS: Cystathionine Beta-Synthase | L-homocysteine + L-serine -> L-cystathionine + Water | cytosol | 4.2.1.22 | 869729.3.970_7.peg or 869729.3.977_5.peg | -
CYSTL: cystathionine b-lyase | L-cystathionine + Water -> L-homocysteine + Ammonium + Pyruvate | cytosol | 4.4.1.8 | 869729.3.283_18.peg | -
METS: Methionine Synthase | 5-Methyltetrahydrofolate + L-homocysteine -> proton + L-methionine + 5,6,7,8-Tetrahydrofolate | cytosol | 2.1.1.13 | 869729.3.4330.peg | -
METAT: Methionine Adenosyltransferase | ATP + Water + L-methionine -> S-Adenosyl-L-methionine + hydrogenphosphate + Diphosphate | cytosol | 2.5.1.6 | UM146_RS25690 or UM146_RS01880 | -
METSOXR1r: L-methionine-S-oxide reductase, reversible | L-Methionine Sulfoxide + Reduced thioredoxin <-> Water + L-methionine + Oxidized thioredoxin | cytosol | 1.8.4.13, 1.8.4.14 | UM146_RS22165 | -
CYSS3r: cysteine synthase (Thiosulfate) | O-Acetyl-L-serine + Reduced thioredoxin + thiosulfate(2-) <-> Acetate + L-cysteine + proton + Sulfite + Oxidized thioredoxin | cytosol | 2.5.1.47 | UM146_RS04670 | -
CYSDS: Cysteine Desulfhydrase | L-cysteine + Water -> Hydrogen sulfide + Ammonium + Pyruvate | cytosol | 4.4.1.1 | UM146_RS01395 | -
CYSS: cysteine synthase | O-Acetyl-L-serine + Hydrogen sulfide -> Acetate + L-cysteine + proton | cytosol | 2.5.1.47 | 869729.3.970_7.peg or 869729.3.977_5.peg | -
METB1: O-Acetyl-L-homoserine succinate-lyase (adding cysteine) | O-Acetyl-L-homoserine + L-cysteine -> Acetate + L-cystathionine + proton | cytosol | 2.5.1.48 | 869729.3.4281.peg | -
SHSL1r: O-succinylhomoserine lyase reversible | L-cysteine + O-Succinyl-L-homoserine <-> L-cystathionine + proton + Succinate | cytosol | 4.2.99.9 | UM146_RS20685 | -
SHSL4r: O-succinylhomoserine lyase (elimination), reversible | Water + O-Succinyl-L-homoserine <-> 2-Oxobutanoate + proton + Ammonium + Succinate | cytosol | 4.2.99.9 | UM146_RS20685 | -
MTHPTGHM: 5 methyltetrahydropteroyltriglutamate homocysteine S methyltransferase | 5 Methyltetrahydropteroyltri L glutamate + L-homocysteine -> L-methionine + Tetrahydropteroyltri L glutamate | cytosol | 2.1.1.14 | 869729.3.4137_18.peg | -
HSST: homoserine O-succinyltransferase | L-homoserine + Succinyl-CoA -> Coenzyme A + O-Succinyl-L-homoserine | cytosol | 2.3.1.46 | 869729.3.4324.peg | -
RE3009C | Phosphoadenosine phosphosulfate + Reduced thioredoxin -> 2 proton + adenosine 3,5-bismonophosphate(4-) + Sulfite + Oxidized thioredoxin | cytosol | - | UM146_RS02870 and unknown gene | -
SERATi: Serine acetyltransferase (EC 2.3.1.30) | Acetyl-CoA + L-serine -> O-Acetyl-L-serine + Coenzyme A | cytosol | 2.3.1.30 | 869729.3.3340_4.peg or 869729.3.3903_1.peg | -
UNK3: 2-keto-4-methylthiobutyrate transamination | 2-keto-4-methylthiobutyrate + L-glutamate -> 2-Oxoglutarate + L-methionine | cytosol | 2.6.1.5, 2.6.1.57 | UM146_RS15060 | -
r0060: L-Serine Ammonia-Lyase Ec:4.3.1.17 | L-serine -> Ammonium + Pyruvate | cytosol | 4.3.1.17 | (UM146_RS02675 or UM146_RS08355 or UM146_RS00810) and (UM146_RS00810 or UM146_RS08355 or UM146_RS02675) | -